Cardiolipin Biosynthesis CL(18:0/18:2(9Z,12Z)/20:5(5Z,8Z,11Z,14Z,17Z)/14:0) (SMP0650180)

Organism: Rattus norvegicus
Category: Metabolite Pathway / Metabolic

Description
Cardiolipin (CL) is an important component of the inner mitochondrial membrane where it constitutes about 20% of the total lipid composition. It is essential for the optimal function of numerous enzymes that are involved in mitochondrial energy metabolism (Wikipedia). Cardiolipin biosynthesis occurs mainly in the mitochondria, but there also exists an alternative synthesis route for CDP-diacylglycerol that takes place in the endoplasmic reticulum. This second route may supplement this pathway. All membrane-localized enzymes are coloured dark green in the image. First, dihydroxyacetone phosphate (or glycerone phosphate) from glycolysis is used by the cytosolic enzyme glycerol-3-phosphate dehydrogenase [NAD(+)] to synthesize sn-glycerol 3-phosphate. Second, the mitochondrial outer membrane enzyme glycerol-3-phosphate acyltransferase esterifies an acyl-group to the sn-1 position of sn-glycerol 3-phosphate to form 1-acyl-sn-glycerol 3-phosphate (lysophosphatidic acid or LPA). Third, the enzyme 1-acyl-sn-glycerol-3-phosphate acyltransferase converts LPA into phosphatidic acid (PA or 1,2-diacyl-sn-glycerol 3-phosphate) by esterifying an acyl-group to the sn-2 position of the glycerol backbone. PA is then transferred to the inner mitochondrial membrane to continue cardiolipin synthesis. Fourth, magnesium-dependent phosphatidate cytidylyltransferase catalyzes the conversion of PA into CDP-diacylglycerol. Fifth, CDP-diacylglycerol--glycerol-3-phosphate 3-phosphatidyltransferase synthesizes phosphatidylglycerophosphate (PGP). Sixth, phosphatidylglycerophosphatase and protein-tyrosine phosphatase dephosphorylates PGP to form phosphatidylglycerol (PG). Last, cardiolipin synthase catalyzes the synthesis of cardiolipin by transferring a phosphatidyl group from a second CDP-diacylglycerol to PG. It requires a divalent metal cation cofactor.